Caprolactam degradation - Pseudomonas aeruginosa NCGM2.S1
KEGG pathway pnc00930
Organism: Pseudomonas aeruginosa NCGM2.S1 (Prokaryotes > Bacteria > other Gammaproteobacteria > Pseudomonas)
Derived from the reference map by orthology, which does not show that the pathway is active here.
Class: Metabolism > Xenobiotics biodegradation and metabolism

[Reactions]
  Adipyl-CoA => 5-Carboxy-2-pentenoyl-CoA. Adipyl-CoA + FAD <=> 5-Carboxy-2-pentenoyl-CoA + FADH2 (R06943, EC 1.3.99.-). Catalysed by acyl-CoA dehydrogenase: NCGM2_2522.
  5-Carboxy-2-pentenoyl-CoA => (3S)-3-Hydroxyadipyl-CoA. 5-Carboxy-2-pentenoyl-CoA + H2O <=> (3S)-3-Hydroxyadipyl-CoA (R06942, EC 4.2.1.17). Catalysed by enoyl-CoA hydratase: NCGM2_2520, fadB (NCGM2_4721); 3-hydroxyacyl-CoA dehydrogenase / enoyl-CoA hydratase / 3-hydroxybutyryl-CoA epimerase: fadB (NCGM2_2637); 3-hydroxyacyl-CoA dehydrogenase / enoyl-CoA hydratase / 3-hydroxybutyryl-CoA epimerase / enoyl-CoA isomerase: fadB (NCGM2_4129).
  (3S)-3-Hydroxyadipyl-CoA => 3-Oxoadipyl-CoA. (3S)-3-Hydroxyadipyl-CoA + NAD+ <=> 3-Oxoadipyl-CoA + NADH + H+ (R06941, EC 1.1.1.35). Catalysed by 3-hydroxyacyl-CoA dehydrogenase / enoyl-CoA hydratase / 3-hydroxybutyryl-CoA epimerase: fadB; 3-hydroxyacyl-CoA dehydrogenase / enoyl-CoA hydratase / 3-hydroxybutyryl-CoA epimerase / enoyl-CoA isomerase: fadB.
  Cyclohexane => Cyclohexanol. Cyclohexane + Oxygen + NADH + H+ <=> Cyclohexanol + NAD+ + H2O (R06945, EC 1.14.15.3). Catalysed by alkane 1-monooxygenase: alkB2 (NCGM2_2412), alkB1 (NCGM2_3586).
